One subsystem of AGORA2 Streptococcus agalactiae BSU248, a genome-scale metabolic model of Streptococcus agalactiae BSU248, version 2.01: 130 reactions and 38 genes.

- 14-methyl-hexa-decanoyl-ACP + CoA ⇌ acyl carrier protein + fa12coa,Anteiso-C17:0 CoA Anteisoheptadecanoyl-CoA in the cytosol. 14-methyl-hexa-decanoyl-ACP[acyl-carrier-protein] transferase (EC 2.3.1.180), encoded by SAG0095_RS113565 or fabD.
- 2-methylbutanoyl-CoA(4-) + acyl carrier protein ⇌ 2-methylbutanoyl-ACP,2-methylbutyryl-ACP + CoA in the cytosol. 2-methylbutanoyl-CoA[acyl-carrier-protein] transferase (EC 2.3.1.180), encoded by fabD or SAG0095_RS113565.
- 12-methyl-tetra-decanoyl-ACP + CoA ⇌ acyl carrier protein + fa4coa,Anteiso-C15:0 CoA Anteisopentadecanoyl-CoA in the cytosol. 12-methyl-tetra-decanoyl-ACP[acyl-carrier-protein] transferase (EC 2.3.1.180), encoded by SAG0095_RS113565 or fabD.
- acyl carrier protein + isobutyryl-CoA(4-) ⇌ 2-methylpropionyl-ACP,isobutyryl-ACP + CoA in the cytosol. 2-methylpropionyl-CoA[acyl-carrier-protein] transferase (EC 2.3.1.180), encoded by fabD or SAG0095_RS113565.
- 14-methyl-pentadecanoyl-ACP + CoA ⇌ acyl carrier protein + fa6coa,Iso-C16:0 CoA Isohexadecanoyl-CoA in the cytosol. 14-methyl-pentadecanoyl-ACP[acyl-carrier-protein] transferase (EC 2.3.1.180), encoded by fabD or SAG0095_RS113565.
- 15-methyl-hexa-decanoyl-ACP + CoA ⇌ acyl carrier protein + fa11coa, Iso-C17:0 CoA Isoheptadecanoyl-CoA in the cytosol. 15-methyl-hexa-decanoyl-ACP[acyl-carrier-protein] transferase (EC 2.3.1.180), encoded by fabD or SAG0095_RS113565.
- 13-methyl-tetra-decanoyl-ACP + CoA ⇌ acyl carrier protein + fa3coa,Iso-C15:0 CoA Isopentadecanoyl-CoA in the cytosol. 13-methyl-tetra-decanoyl-ACP[acyl-carrier-protein] transferase (EC 2.3.1.180), encoded by SAG0095_RS113565 or fabD.
- 12-methyl-tridecanoyl-ACP + CoA ⇌ acyl carrier protein + fa1coa,Iso-C14:0 CoA Isotetradecanoyl-CoA in the cytosol. 12-methyl-tridecanoyl-ACP[acyl-carrier-protein] transferase (EC 2.3.1.180), encoded by fabD or SAG0095_RS113565.
- acyl carrier protein + Isovaleryl-CoA ⇌ 3-methylbutanoyl-ACP,isovaleryl-ACP + CoA in the cytosol. 3-methylbutanoyl-CoA[acyl-carrier-protein] transferase (EC 2.3.1.180), encoded by fabD or SAG0095_RS113565.
- CoA + Palmitoyl-ACP (n-C16:0ACP) ⇌ acyl carrier protein + Palmitoyl-CoA (n-C16:0CoA) in the cytosol. hexadecanoyl-ACP[acyl-carrier-protein] transferase (EC 2.3.1.180), encoded by fabD or SAG0095_RS113565.
- CoA + Octadecanoyl-ACP (n-C18:0ACP) ⇌ acyl carrier protein + Stearoyl-CoA (n-C18:0CoA) in the cytosol. stearyl-ACP[acyl-carrier-protein] transferase (EC 2.3.1.180), encoded by fabD or SAG0095_RS113565.
- CoA + Myristoyl-ACP (n-C14:0ACP) ⇌ acyl carrier protein + Tetradecanoyl-CoA (n-C14:0CoA) in the cytosol. tetradecanoyl-ACP[acyl-carrier-protein] transferase (EC 2.3.1.180), encoded by SAG0095_RS113565 or fabD.
- 1-tetradecanoyl-sn-glycerol 3-phosphate + Tetradecanoyl-CoA (n-C14:0CoA) → CoA + 1,2-ditetradecanoyl-sn-glycerol 3-phosphate in the cytosol. myristoyl-1-acylglycerol-3-phosphate O-acyltransferase (EC 2.3.1.51), encoded by SAG0095_RS115455.
- CTP + H+ + 1,2-ditetradecanoyl-sn-glycerol 3-phosphate → CDP-1,2-ditetradecanoylglycerol + Diphosphate in the cytosol. CDP-diacylglycerol synthetase (n-C14:0) (EC 2.7.7.41), encoded by WP_000664683.1 or SAG0095_RS112635.
- CDP-1,2-ditetradecanoylglycerol + Glycerol 3-phosphate → CMP + H+ + Phosphatidylglycerophosphate (ditetradecanoyl, n-C14:0) in the cytosol. Phosphatidylglycerol synthase (n-C14:0) (EC 2.7.8.5), encoded by WP_000239224.1 or SAG0095_RS116320.
- H2O + Phosphatidylglycerophosphate (ditetradecanoyl, n-C14:0) → Phosphatidylglycerol (ditetradecanoyl, n-C14:0) + phosphate in the cytosol. phosphatidylglycerol phosphate phosphatase (n-C14:0) (EC 3.1.3.27), encoded by SAG0095_RS117250.
- 2 Phosphatidylglycerol (ditetradecanoyl, n-C14:0) ⇌ cardiolipin (tetratetradecanoyl, n-C14:0) + Glycerol in the cytosol. myristoyl-cardiolipin synthase (EC 2.7.8.-), encoded by SAG0095_RS111400.
- 2 Phosphatidylglycerol (dihexadecanoyl, n-C16:0) ⇌ cardiolipin (tetrahexadecanoyl, n-C16:0) + Glycerol in the cytosol. palmitoyl-cardiolipin synthase (EC 2.7.8.-), encoded by SAG0095_RS111400.
- 2 Phosphatidylglycerol (dioctadecanoyl, n-C18:0) ⇌ cardiolipin (tetraoctadecanoyl, n-C18:0) + Glycerol in the cytosol. stearoyl-cardiolipin synthase (EC 2.7.8.-), encoded by SAG0095_RS111400.
- 2 Phosphatidylglycerol (12-methyl-tetradecanoyl, anteiso-C15) ⇌ cardiolipin (12-methyl-tetradecanoyl, anteiso-C15) + Glycerol in the cytosol. anteisopentadecanoyl-cardiolipin synthase (EC 2.7.8.-), encoded by SAG0095_RS111400.
- 2 Phosphatidylglycerol (14-methyl-hexadecanoyl, anteiso-C17) ⇌ cardiolipin (14-methyl-hexadecanoyl, anteiso-C17) + Glycerol in the cytosol. anteisoheptadecanoyl-cardiolipin synthase (EC 2.7.8.-), encoded by SAG0095_RS111400.
- 2 Phosphatidylglycerol (12-methyltridecanoyl, iso-C14) ⇌ cardiolipin (12-methyl-tridecanoyl, iso-C14) + Glycerol in the cytosol. isotetradecanoyl-cardiolipin synthase (EC 2.7.8.-), encoded by SAG0095_RS111400.
- 2 Phosphatidylglycerol (13-methyltetradecanoyl, iso-C15) ⇌ cardiolipin (13-methyl-tetradecanoyl, iso-C15) + Glycerol in the cytosol. isopentadecanoyl-cardiolipin synthase (EC 2.7.8.-), encoded by SAG0095_RS111400.
- 2 Phosphatidylglycerol (14-methylpentadecanoyl, iso-C16) ⇌ cardiolipin (14-methyl-pentadecanoyl, iso-C16) + Glycerol in the cytosol. isohexadecanoyl-cardiolipin synthase (EC 2.7.8.-), encoded by SAG0095_RS111400.
- 2 Phosphatidylglycerol (15-methyl-hexadecanoyl, iso-C17) ⇌ cardiolipin (15-methyl-hexadecanoyl, iso-C17) + Glycerol in the cytosol. isoheptadecanoyl-cardiolipin synthase (EC 2.7.8.-), encoded by SAG0095_RS111400.
- Glycerol + NAD+ → glycerone + H+ + NADH in the cytosol. Glycerol dehydrogenase (EC 1.1.1.6), encoded by (SAG0095_RS113520 or QOR44_RS01865 or QOR44_RS09470 or SAG0095_RS117020) or (QOR44_RS01865 or SAG0095_RS113520 or SAG0095_RS117020 or QOR44_RS09470).
- ATP + Glycerol → ADP + Glycerol 3-phosphate + H+ in the cytosol. Glycerol Kinase (EC 2.7.1.30), no gene assigned.
- Dodecanoyl-ACP (n-C12:0ACP) + Glycerol 3-phosphate → 1-acyl-sn-glycerol 3-phosphate(2-) + acyl carrier protein in the cytosol. glycerol-3-phosphate acyltransferase (C12:0) (EC 2.3.1.15), encoded by WP_001021324.1 or (SAG0095_RS120835 and SAG0095_RS111915).
- 1-acyl-sn-glycerol 3-phosphate(2-) + Dodecanoyl-ACP (n-C12:0ACP) → acyl carrier protein + 1,2-didodecanoyl-sn-glycerol 3-phosphate in the cytosol. 1-tetradecanoyl-sn-glycerol 3-phosphate O-acyltransferase (n-C12:0) (EC 2.3.1.51), encoded by SAG0095_RS115455.
- CTP + H+ + 1,2-didodecanoyl-sn-glycerol 3-phosphate → CDP-1,2-didodecanoylglycerol + Diphosphate in the cytosol. CDP-diacylglycerol synthetase (n-C12:0) (EC 2.7.7.41), encoded by SAG0095_RS112635 or WP_000664683.1.
- CDP-1,2-didodecanoylglycerol + Glycerol 3-phosphate → CMP + H+ + Phosphatidylglycerophosphate (didodecanoyl, n-C12:0) in the cytosol. Phosphatidylglycerol synthase (n-C12:0) (EC 2.7.8.5), encoded by SAG0095_RS116320 or WP_000239224.1.
- H2O + Phosphatidylglycerophosphate (didodecanoyl, n-C12:0) → Phosphatidylglycerol (didodecanoyl, n-C12:0) + phosphate in the cytosol. phosphatidylglycerol phosphate phosphatase (n-C14:0) (EC 3.1.3.27), encoded by SAG0095_RS117250.
- Glycerol 3-phosphate + Myristoyl-ACP (n-C14:0ACP) → 1-tetradecanoyl-sn-glycerol 3-phosphate + acyl carrier protein in the cytosol. glycerol-3-phosphate acyltransferase (C14:0) (EC 2.3.1.15), encoded by WP_001021324.1 or (SAG0095_RS111915 and SAG0095_RS120835).
- 1-tetradecanoyl-sn-glycerol 3-phosphate + Myristoyl-ACP (n-C14:0ACP) → acyl carrier protein + 1,2-ditetradecanoyl-sn-glycerol 3-phosphate in the cytosol. 1-tetradecanoyl-sn-glycerol 3-phosphate O-acyltransferase (n-C14:0) (EC 2.3.1.51), encoded by SAG0095_RS115455.
- Glycerol 3-phosphate + cis-tetradec-7-enoyl-[acyl-carrier protein] (n-C14:1) → 1-tetradec-7-enoyl-sn-glycerol 3-phosphate + acyl carrier protein in the cytosol. glycerol-3-phosphate acyltransferase (C14:1) (EC 2.3.1.15), encoded by WP_001021324.1 or (SAG0095_RS120835 and SAG0095_RS111915).
- 1-tetradec-7-enoyl-sn-glycerol 3-phosphate + cis-tetradec-7-enoyl-[acyl-carrier protein] (n-C14:1) → acyl carrier protein + 1,2-ditetradec-7-enoyl-sn-glycerol 3-phosphate in the cytosol. 1-tetradec-7-enoyl-sn-glycerol 3-phosphate O-acyltransferase (n-C14:1) (EC 2.3.1.51), encoded by SAG0095_RS115455.
- CTP + H+ + 1,2-ditetradec-7-enoyl-sn-glycerol 3-phosphate → CDP-1,2-ditetradec-7-enoylglycerol + Diphosphate in the cytosol. CDP-diacylglycerol synthetase (n-C14:1) (EC 2.7.7.41), encoded by SAG0095_RS112635 or WP_000664683.1.
- CDP-1,2-ditetradec-7-enoylglycerol + Glycerol 3-phosphate → CMP + H+ + Phosphatidylglycerophosphate (ditetradec-7-enoyl, n-C14:1) in the cytosol. Phosphatidylglycerol synthase (n-C14:1) (EC 2.7.8.5), encoded by WP_000239224.1 or SAG0095_RS116320.
- H2O + Phosphatidylglycerophosphate (ditetradec-7-enoyl, n-C14:1) → Phosphatidylglycerol (ditetradec-7-enoyl, n-C14:1) + phosphate in the cytosol. phosphatidylglycerol phosphate phosphatase (n-C14:1) (EC 3.1.3.27), encoded by SAG0095_RS117250.
- Glycerol 3-phosphate + Palmitoyl-ACP (n-C16:0ACP) → 1-hexadecanoyl-sn-glycerol 3-phosphate + acyl carrier protein in the cytosol. glycerol-3-phosphate acyltransferase (C16:0) (EC 2.3.1.15), encoded by WP_001021324.1 or (SAG0095_RS111915 and SAG0095_RS120835).
- 1-hexadecanoyl-sn-glycerol 3-phosphate + Palmitoyl-CoA (n-C16:0CoA) → CoA + 1,2-dihexadecanoyl-sn-glycerol 3-phosphate in the cytosol. palmitoyl-1-acylglycerol-3-phosphate O-acyltransferase (EC 2.3.1.51), encoded by SAG0095_RS115455.
- CTP + H+ + 1,2-dihexadecanoyl-sn-glycerol 3-phosphate → CDP-1,2-dihexadecanoylglycerol + Diphosphate in the cytosol. CDP-diacylglycerol synthetase (n-C16:0) (EC 2.7.7.41), encoded by WP_000664683.1 or SAG0095_RS112635.
- CDP-1,2-dihexadecanoylglycerol + Glycerol 3-phosphate → CMP + H+ + Phosphatidylglycerophosphate (dihexadecanoyl, n-C16:0) in the cytosol. Phosphatidylglycerol synthase (n-C16:0) (EC 2.7.8.5), encoded by WP_000239224.1 or SAG0095_RS116320.
- H2O + Phosphatidylglycerophosphate (dihexadecanoyl, n-C16:0) → Phosphatidylglycerol (dihexadecanoyl, n-C16:0) + phosphate in the cytosol. phosphatidylglycerol phosphate phosphatase (n-C16:0) (EC 3.1.3.27), encoded by SAG0095_RS117250.
- 1-hexadecanoyl-sn-glycerol 3-phosphate + Palmitoyl-ACP (n-C16:0ACP) → acyl carrier protein + 1,2-dihexadecanoyl-sn-glycerol 3-phosphate in the cytosol. 1-hexadecanoyl-sn-glycerol 3-phosphate O-acyltransferase (n-C16:0) (EC 2.3.1.51), encoded by SAG0095_RS115455.
- Glycerol 3-phosphate + cis-hexadec-9-enoyl-[acyl-carrier protein] (n-C16:1) → 1-hexadec-9-enoyl-sn-glycerol 3-phosphate + acyl carrier protein in the cytosol. glycerol-3-phosphate acyltransferase (C16:1) (EC 2.3.1.15), encoded by WP_001021324.1 or (SAG0095_RS120835 and SAG0095_RS111915).
- 1-hexadec-9-enoyl-sn-glycerol 3-phosphate + cis-hexadec-9-enoyl-[acyl-carrier protein] (n-C16:1) → acyl carrier protein + 1,2-dihexadec-9-enoyl-sn-glycerol 3-phosphate in the cytosol. 1-hexadec-7-enoyl-sn-glycerol 3-phosphate O-acyltransferase (n-C16:1) (EC 2.3.1.51), encoded by SAG0095_RS115455.
- CTP + H+ + 1,2-dihexadec-9-enoyl-sn-glycerol 3-phosphate → CDP-1,2-dihexadec-9-enoylglycerol + Diphosphate in the cytosol. CDP-diacylglycerol synthetase (n-C16:1) (EC 2.7.7.41), encoded by WP_000664683.1 or SAG0095_RS112635.
- CDP-1,2-dihexadec-9-enoylglycerol + Glycerol 3-phosphate → CMP + H+ + Phosphatidylglycerophosphate (dihexadec-9-enoyl, n-C16:1) in the cytosol. Phosphatidylglycerol synthase (n-C16:1) (EC 2.7.8.5), encoded by WP_000239224.1 or SAG0095_RS116320.
- H2O + Phosphatidylglycerophosphate (dihexadec-9-enoyl, n-C16:1) → Phosphatidylglycerol (dihexadec-9-enoyl, n-C16:1) + phosphate in the cytosol. phosphatidylglycerol phosphate phosphatase (n-C16:1) (EC 3.1.3.27), encoded by SAG0095_RS117250.
- Glycerol 3-phosphate + Octadecanoyl-ACP (n-C18:0ACP) → 1-octadecanoyl-sn-glycerol 3-phosphate + acyl carrier protein in the cytosol. glycerol-3-phosphate acyltransferase (C18:0) (EC 2.3.1.15), encoded by WP_001021324.1 or (SAG0095_RS111915 and SAG0095_RS120835).
- 1-octadecanoyl-sn-glycerol 3-phosphate + Stearoyl-CoA (n-C18:0CoA) → CoA + 1,2-dioctadecanoyl-sn-glycerol 3-phosphate in the cytosol. stearoyl-1-acylglycerol-3-phosphate O-acyltransferase (EC 2.3.1.51), encoded by SAG0095_RS115455.
- CTP + H+ + 1,2-dioctadecanoyl-sn-glycerol 3-phosphate → CDP-1,2-dioctadecanoylglycerol + Diphosphate in the cytosol. CDP-diacylglycerol synthetase (n-C18:0) (EC 2.7.7.41), encoded by WP_000664683.1 or SAG0095_RS112635.
- CDP-1,2-dioctadecanoylglycerol + Glycerol 3-phosphate → CMP + H+ + Phosphatidylglycerophosphate (dioctadecanoyl, n-C18:0) in the cytosol. Phosphatidylglycerol synthase (n-C18:0) (EC 2.7.8.5), encoded by SAG0095_RS116320 or WP_000239224.1.
- H2O + Phosphatidylglycerophosphate (dioctadecanoyl, n-C18:0) → Phosphatidylglycerol (dioctadecanoyl, n-C18:0) + phosphate in the cytosol. phosphatidylglycerol phosphate phosphatase (n-C18:0) (EC 3.1.3.27), encoded by SAG0095_RS117250.
- CDP-1,2-dioctadecanoylglycerol + L-serine → CMP + H+ + phosphatidylserine (dioctadecanoyl, n-C18:0) in the cytosol. Phosphatidylserine syntase (n-C18:0) (EC 2.7.8.8), no gene assigned.
- H+ + phosphatidylserine (dioctadecanoyl, n-C18:0) → CO2 + phosphatidylethanolamine (dioctadecanoyl, n-C18:0) in the cytosol. Phosphatidylserine decarboxylase (n-C18:0) (EC 4.1.1.65), no gene assigned.
- H2O + 1,2-dioctadecanoyl-sn-glycerol 3-phosphate → 1,2-Diacyl-sn-glycerol (dioctadecanoyl, n-C18:0) + phosphate in the cytosol. Phosphatidate phosphatase (n-C18:0) (EC 3.1.3.4), no gene assigned.
- 1,2-Diacyl-sn-glycerol (dioctadecanoyl, n-C18:0) + ATP → ADP + H+ + 1,2-dioctadecanoyl-sn-glycerol 3-phosphate in the cytosol. diacylglycerol kinase (n-C18:0) (EC 2.7.1.107), encoded by SAG0095_RS118915 or WP_000744296.1 or WP_000177414.1 or WP_000833762.1.
- 1-octadecanoyl-sn-glycerol 3-phosphate + Octadecanoyl-ACP (n-C18:0ACP) → acyl carrier protein + 1,2-dioctadecanoyl-sn-glycerol 3-phosphate in the cytosol. 1-octadecanoyl-sn-glycerol 3-phosphate O-acyltransferase (n-C18:0) (EC 2.3.1.51), encoded by SAG0095_RS115455.
- Glycerol 3-phosphate + cis-octadec-11-enoyl-[acyl-carrier protein] (n-C18:1) → 1-octadec-11-enoyl-sn-glycerol 3-phosphate + acyl carrier protein in the cytosol. glycerol-3-phosphate acyltransferase (C18:1) (EC 2.3.1.15), encoded by WP_001021324.1 or (SAG0095_RS120835 and SAG0095_RS111915).
- 1-octadec-11-enoyl-sn-glycerol 3-phosphate + cis-octadec-11-enoyl-[acyl-carrier protein] (n-C18:1) → acyl carrier protein + 1,2-dioctadec-11-enoyl-sn-glycerol 3-phosphate in the cytosol. 1-octadec-7-enoyl-sn-glycerol 3-phosphate O-acyltransferase (n-C18:1) (EC 2.3.1.51), encoded by SAG0095_RS115455.
- CTP + H+ + 1,2-dioctadec-11-enoyl-sn-glycerol 3-phosphate → CDP-1,2-dioctadec-11-enoylglycerol + Diphosphate in the cytosol. CDP-diacylglycerol synthetase (n-C18:1) (EC 2.7.7.41), encoded by SAG0095_RS112635 or WP_000664683.1.
- CDP-1,2-dioctadec-11-enoylglycerol + Glycerol 3-phosphate → CMP + H+ + Phosphatidylglycerophosphate (dioctadec-11-enoyl, n-C18:1) in the cytosol. Phosphatidylglycerol synthase (n-C18:1) (EC 2.7.8.5), encoded by SAG0095_RS116320 or WP_000239224.1.
- H2O + Phosphatidylglycerophosphate (dioctadec-11-enoyl, n-C18:1) → Phosphatidylglycerol (dioctadec-11-enoyl, n-C18:1) + phosphate in the cytosol. phosphatidylglycerol phosphate phosphatase (n-C18:1) (EC 3.1.3.27), encoded by SAG0095_RS117250.
- fa4coa,Anteiso-C15:0 CoA Anteisopentadecanoyl-CoA + Glycerol 3-phosphate + H+ → 1-anteisopentadecanoyl-sn-glycerol 3-phosphate (12-methyl-tetradecanoyl, anteiso-C15) + CoA in the cytosol. anteisopentadecanoyl-glycerol-3-phosphate O-acyltransferase (EC 2.3.1.15), encoded by WP_001021324.1 or (SAG0095_RS111915 and SAG0095_RS120835).
- 1-anteisopentadecanoyl-sn-glycerol 3-phosphate (12-methyl-tetradecanoyl, anteiso-C15) + fa4coa,Anteiso-C15:0 CoA Anteisopentadecanoyl-CoA → CoA + H+ + 1,2-dianteisopentadecanoyl-sn-glycerol 3-phosphate (12-methyl-tetradecanoyl, anteiso-C15) in the cytosol. anteisopentadecanoyl-1-acylglycerol-3-phosphate O-acyltransferase (EC 2.3.1.51), encoded by SAG0095_RS115455.
- CTP + H+ + 1,2-dianteisopentadecanoyl-sn-glycerol 3-phosphate (12-methyl-tetradecanoyl, anteiso-C15) → CDP-1,2-dianteisopentadecanoylglycerol (12-methyl-tetradecanoyl, anteiso-C15) + Diphosphate in the cytosol. anteisopentadecanoyl-phosphatidate cytidylyltransferase (EC 2.7.7.41), encoded by SAG0095_RS112635 or WP_000664683.1.
- CDP-1,2-dianteisopentadecanoylglycerol (12-methyl-tetradecanoyl, anteiso-C15) + Glycerol 3-phosphate → CMP + H+ + Phosphatidylglycerophosphate (12-methyl-tetradecanoyl, anteiso-C15) in the cytosol. anteisopentadecanoyl-CDPdiacylglycerolsn-glycerol-3-phosphate 3-phosphatidyltransferase (EC 2.7.8.5), encoded by SAG0095_RS116320 or WP_000239224.1.
- H2O + Phosphatidylglycerophosphate (12-methyl-tetradecanoyl, anteiso-C15) → Phosphatidylglycerol (12-methyl-tetradecanoyl, anteiso-C15) + phosphate in the cytosol. anteisopentadecanoyl-Phosphatidylglycerophosphate phosphohydrolase (EC 3.1.3.27), encoded by SAG0095_RS117250.
- fa12coa,Anteiso-C17:0 CoA Anteisoheptadecanoyl-CoA + Glycerol 3-phosphate → 1-anteisoheptadecanoyl-sn-glycerol 3-phosphate (14-methyl-hexadecanoyl, anteiso-C17) + CoA in the cytosol. anteisoheptadecanoyl-glycerol-3-phosphate O-acyltransferase (EC 2.3.1.15), encoded by WP_001021324.1 or (SAG0095_RS120835 and SAG0095_RS111915).
- 1-anteisoheptadecanoyl-sn-glycerol 3-phosphate (14-methyl-hexadecanoyl, anteiso-C17) + fa12coa,Anteiso-C17:0 CoA Anteisoheptadecanoyl-CoA → CoA + 1,2-dianteisoheptadecanoyl-sn-glycerol 3-phosphate (14-methyl-hexadecanoyl, anteiso-C17) in the cytosol. anteisoheptadecanoyl-1-acylglycerol-3-phosphate O-acyltransferase (EC 2.3.1.51), encoded by SAG0095_RS115455.
- CTP + H+ + 1,2-dianteisoheptadecanoyl-sn-glycerol 3-phosphate (14-methyl-hexadecanoyl, anteiso-C17) → CDP-1,2-dianteisoheptadecanoylglycerol (14-methyl-hexadecanoyl, anteiso-C17) + Diphosphate in the cytosol. anteisoheptadecanoyl-phosphatidate cytidylyltransferase (EC 2.7.7.41), encoded by WP_000664683.1 or SAG0095_RS112635.
- CDP-1,2-dianteisoheptadecanoylglycerol (14-methyl-hexadecanoyl, anteiso-C17) + Glycerol 3-phosphate → CMP + H+ + Phosphatidylglycerophosphate (14-methyl-hexadecanoyl, anteiso-C17) in the cytosol. anteisoheptadecanoyl-CDPdiacylglycerolsn-glycerol-3-phosphate 3-phosphatidyltransferase (EC 2.7.8.5), encoded by SAG0095_RS116320 or WP_000239224.1.
- H2O + Phosphatidylglycerophosphate (14-methyl-hexadecanoyl, anteiso-C17) → Phosphatidylglycerol (14-methyl-hexadecanoyl, anteiso-C17) + phosphate in the cytosol. anteisoheptadecanoyl-Phosphatidylglycerophosphate phosphohydrolase (EC 3.1.3.27), encoded by SAG0095_RS117250.
- CDP-1,2-dianteisoheptadecanoylglycerol (14-methyl-hexadecanoyl, anteiso-C17) + L-serine → CMP + H+ + Phosphatidylserine (14-methyl-hexadecanoyl, anteiso-C17) in the cytosol. anteisoheptadecanoyl-CDPdiacylglycerol-serine O-phosphatidyltransferase (EC 2.7.8.8), no gene assigned.
- H+ + Phosphatidylserine (14-methyl-hexadecanoyl, anteiso-C17) → CO2 + Phosphatidylethanolamine (14-methyl-hexadecanoyl, anteiso-C17) in the cytosol. anteisoheptadecanoyl-phosphatidylserine decarboxylase (EC 4.1.1.65), no gene assigned.
- H2O + 1,2-dianteisoheptadecanoyl-sn-glycerol 3-phosphate (14-methyl-hexadecanoyl, anteiso-C17) → 1,2-Dianteisoheptadecanoyl-sn-glycerol + phosphate in the cytosol. anteisoheptadecanoyl-phosphatidic acid phosphatase (EC 3.1.3.4), no gene assigned.
- 1,2-Dianteisoheptadecanoyl-sn-glycerol + UDPglucose ⇌ H+ + Monoglucosyl-1,2 dianteisoheptadecanoylglycerol + UDP in the cytosol. anteisoheptadecanoyl-UDP-glucosyltransferase (monoglucosyl), no gene assigned.
- Monoglucosyl-1,2 dianteisoheptadecanoylglycerol + UDPglucose ⇌ Diglucosyl-1,2 dianteisoheptadecanoylglycerol + H+ + UDP in the cytosol. anteisoheptadecanoyl-UDP-glucosyltransferase (diglucosyl), no gene assigned.
- 1,2-Dianteisoheptadecanoyl-sn-glycerol + ATP → ADP + H+ + 1,2-dianteisoheptadecanoyl-sn-glycerol 3-phosphate (14-methyl-hexadecanoyl, anteiso-C17) in the cytosol. anteisoheptadecanoyl-Diacylglycerol kinase (EC 2.7.1.107), encoded by WP_000177414.1 or WP_000744296.1 or WP_000833762.1 or SAG0095_RS118915.
- Glycerol 3-phosphate + H+ + fa1coa,Iso-C14:0 CoA Isotetradecanoyl-CoA → 1-isotetradecanoyl-sn-glycerol 3-phosphate (12-methyl-tridecanoyl, iso-C14) + CoA in the cytosol. isotetradecanoyl-glycerol-3-phosphate O-acyltransferase (EC 2.3.1.15), encoded by WP_001021324.1 or (SAG0095_RS120835 and SAG0095_RS111915).
- 1-isotetradecanoyl-sn-glycerol 3-phosphate (12-methyl-tridecanoyl, iso-C14) + fa1coa,Iso-C14:0 CoA Isotetradecanoyl-CoA → CoA + H+ + 1,2-diisotetradecanoyl-sn-glycerol 3-phosphate (12-methyl-tridecanoyl, iso-C14) in the cytosol. isotetradecanoyl-1-acylglycerol-3-phosphate O-acyltransferase (EC 2.3.1.51), encoded by SAG0095_RS115455.
- CTP + H+ + 1,2-diisotetradecanoyl-sn-glycerol 3-phosphate (12-methyl-tridecanoyl, iso-C14) → CDP-1,2-diisotetradecanoylglycerol (12-methyl-tridecanoyl, iso-C14) + Diphosphate in the cytosol. isotetradecanoyl-phosphatidate cytidylyltransferase (EC 2.7.7.41), encoded by WP_000664683.1 or SAG0095_RS112635.
- CDP-1,2-diisotetradecanoylglycerol (12-methyl-tridecanoyl, iso-C14) + Glycerol 3-phosphate → CMP + H+ + Phosphatidylglycerophosphate (12-methyltridecanoyl, iso-C14) in the cytosol. isotetradecanoyl-CDPdiacylglycerolsn-glycerol-3-phosphate 3-phosphatidyltransferase (EC 2.7.8.5), encoded by WP_000239224.1 or SAG0095_RS116320.
- H2O + Phosphatidylglycerophosphate (12-methyltridecanoyl, iso-C14) → Phosphatidylglycerol (12-methyltridecanoyl, iso-C14) + phosphate in the cytosol. isotetradecanoyl-Phosphatidylglycerophosphate phosphohydrolase (EC 3.1.3.27), encoded by SAG0095_RS117250.
- Glycerol 3-phosphate + H+ + fa3coa,Iso-C15:0 CoA Isopentadecanoyl-CoA → 1-isopentadecanoyl-sn-glycerol 3-phosphate (13-methyl-tetradecanoyl, iso-C15) + CoA in the cytosol. isopentadecanoyl-glycerol-3-phosphate O-acyltransferase (EC 2.3.1.15), encoded by WP_001021324.1 or (SAG0095_RS111915 and SAG0095_RS120835).
- 1-isopentadecanoyl-sn-glycerol 3-phosphate (13-methyl-tetradecanoyl, iso-C15) + fa3coa,Iso-C15:0 CoA Isopentadecanoyl-CoA → CoA + H+ + 1,2-diisopentadecanoyl-sn-glycerol 3-phosphate (13-methyl-tetradecanoyl, iso-C15) in the cytosol. isopentadecanoyl-1-acylglycerol-3-phosphate O-acyltransferase (EC 2.3.1.51), encoded by SAG0095_RS115455.
- CTP + H+ + 1,2-diisopentadecanoyl-sn-glycerol 3-phosphate (13-methyl-tetradecanoyl, iso-C15) → CDP-1,2-diisopentadecanoylglycerol (13-methyl-tetradecanoyl, iso-C15) + Diphosphate in the cytosol. isopentadecanoyl-phosphatidate cytidylyltransferase (EC 2.7.7.41), encoded by SAG0095_RS112635 or WP_000664683.1.
- CDP-1,2-diisopentadecanoylglycerol (13-methyl-tetradecanoyl, iso-C15) + Glycerol 3-phosphate → CMP + H+ + Phosphatidylglycerophosphate (13-methyltetradecanoyl, iso-C15) in the cytosol. isopentadecanoyl-CDPdiacylglycerolsn-glycerol-3-phosphate 3-phosphatidyltransferase (EC 2.7.8.5), encoded by SAG0095_RS116320 or WP_000239224.1.
- H2O + Phosphatidylglycerophosphate (13-methyltetradecanoyl, iso-C15) → Phosphatidylglycerol (13-methyltetradecanoyl, iso-C15) + phosphate in the cytosol. isopentadecanoyl-Phosphatidylglycerophosphate phosphohydrolase (EC 3.1.3.27), encoded by SAG0095_RS117250.
- Glycerol 3-phosphate + H+ + fa6coa,Iso-C16:0 CoA Isohexadecanoyl-CoA → 1-isohexadecanoyl-sn-glycerol 3-phosphate (14-methyl-pentadecanoyl, iso-C16) + CoA in the cytosol. isohexadecanoyl-glycerol-3-phosphate O-acyltransferase (EC 2.3.1.15), encoded by WP_001021324.1 or (SAG0095_RS120835 and SAG0095_RS111915).
- 1-isohexadecanoyl-sn-glycerol 3-phosphate (14-methyl-pentadecanoyl, iso-C16) + fa6coa,Iso-C16:0 CoA Isohexadecanoyl-CoA → CoA + H+ + 1,2-diisohexadecanoyl-sn-glycerol 3-phosphate (14-methyl-pentadecanoyl, iso-C16) in the cytosol. isohexadecanoyl-1-acylglycerol-3-phosphate O-acyltransferase (EC 2.3.1.51), encoded by SAG0095_RS115455.
- CTP + H+ + 1,2-diisohexadecanoyl-sn-glycerol 3-phosphate (14-methyl-pentadecanoyl, iso-C16) → CDP-1,2-diisohexadecanoylglycerol (14-methyl-pentadecanoyl, iso-C16) + Diphosphate in the cytosol. isohexadecanoyl-phosphatidate cytidylyltransferase (EC 2.7.7.41), encoded by SAG0095_RS112635 or WP_000664683.1.
- CDP-1,2-diisohexadecanoylglycerol (14-methyl-pentadecanoyl, iso-C16) + Glycerol 3-phosphate → CMP + H+ + Phosphatidylglycerophosphate (14-methylpentadecanoyl, iso-C16) in the cytosol. isohexadecanoyl-CDPdiacylglycerolsn-glycerol-3-phosphate 3-phosphatidyltransferase (EC 2.7.8.5), encoded by SAG0095_RS116320 or WP_000239224.1.
- H2O + Phosphatidylglycerophosphate (14-methylpentadecanoyl, iso-C16) → Phosphatidylglycerol (14-methylpentadecanoyl, iso-C16) + phosphate in the cytosol. isohexadecanoyl-Phosphatidylglycerophosphate phosphohydrolase (EC 3.1.3.27), encoded by SAG0095_RS117250.
- Glycerol 3-phosphate + fa11coa, Iso-C17:0 CoA Isoheptadecanoyl-CoA → 1-isoheptadecanoyl-sn-glycerol 3-phosphate (15-methyl-hexadecanoyl, iso-C17) + CoA in the cytosol. isoheptadecanoyl-glycerol-3-phosphate O-acyltransferase (EC 2.3.1.15), encoded by WP_001021324.1 or (SAG0095_RS111915 and SAG0095_RS120835).
- 1-isoheptadecanoyl-sn-glycerol 3-phosphate (15-methyl-hexadecanoyl, iso-C17) + fa11coa, Iso-C17:0 CoA Isoheptadecanoyl-CoA → CoA + 1,2-diisoheptadecanoyl-sn-glycerol 3-phosphate (15-methyl-hexadecanoyl, iso-C17) in the cytosol. isoheptadecanoyl-1-acylglycerol-3-phosphate O-acyltransferase (EC 2.3.1.51), encoded by SAG0095_RS115455.
- CTP + H+ + 1,2-diisoheptadecanoyl-sn-glycerol 3-phosphate (15-methyl-hexadecanoyl, iso-C17) → CDP-1,2-diisoheptadecanoylglycerol (15-methyl-hexadecanoyl, iso-C17) + Diphosphate in the cytosol. isoheptadecanoyl-phosphatidate cytidylyltransferase (EC 2.7.7.41), encoded by WP_000664683.1 or SAG0095_RS112635.
- CDP-1,2-diisoheptadecanoylglycerol (15-methyl-hexadecanoyl, iso-C17) + Glycerol 3-phosphate → CMP + H+ + Phosphatidylglycerophosphate (15-methyl-hexadecanoyl, iso-C17) in the cytosol. isoheptadecanoyl-CDPdiacylglycerolsn-glycerol-3-phosphate 3-phosphatidyltransferase (EC 2.7.8.5), encoded by SAG0095_RS116320 or WP_000239224.1.
- H2O + Phosphatidylglycerophosphate (15-methyl-hexadecanoyl, iso-C17) → Phosphatidylglycerol (15-methyl-hexadecanoyl, iso-C17) + phosphate in the cytosol. isoheptadecanoyl-Phosphatidylglycerophosphate phosphohydrolase (EC 3.1.3.27), encoded by SAG0095_RS117250.
- CDP-1,2-diisoheptadecanoylglycerol (15-methyl-hexadecanoyl, iso-C17) + L-serine → CMP + H+ + Phosphatidylserine (15-methyl-hexadecanoyl, iso-C17) in the cytosol. isoheptadecanoyl-CDPdiacylglycerol-serine O-phosphatidyltransferase (EC 2.7.8.8), no gene assigned.
- H+ + Phosphatidylserine (15-methyl-hexadecanoyl, iso-C17) → CO2 + Phosphatidylethanolamine (15-methyl-hexadecanoyl, iso-C17) in the cytosol. isoheptadecanoyl-phosphatidylserine decarboxylase (EC 4.1.1.65), no gene assigned.
- H2O + 1,2-diisoheptadecanoyl-sn-glycerol 3-phosphate (15-methyl-hexadecanoyl, iso-C17) → 1,2-Diisoheptadecanoyl-sn-glycerol + phosphate in the cytosol. isoheptadecanoyl-phosphatidic acid phosphatase (EC 3.1.3.4), no gene assigned.
- 1,2-Diisoheptadecanoyl-sn-glycerol + ATP → ADP + H+ + 1,2-diisoheptadecanoyl-sn-glycerol 3-phosphate (15-methyl-hexadecanoyl, iso-C17) in the cytosol. isoheptadecanoyl-Diacylglycerol kinase (EC 2.7.1.107), encoded by WP_000833762.1 or WP_000177414.1 or WP_000744296.1 or SAG0095_RS118915.
- CTP + Glycerol 3-phosphate + H+ → CDPglycerol + Diphosphate in the cytosol. glycerol-3-phosphate cytidylyltransferase (EC 2.7.7.39), no gene assigned.
- Glycerol 3-phosphate + NAD+ ⇌ Dihydroxyacetone phosphate + H+ + NADH in the cytosol. Glycerol-3-Phosphate Dehydrogenase (NAD) (EC 1.1.1.94), encoded by SAG0095_RS113865 or SAG0095_RS113865.
- Glycerol 3-phosphate + NADP+ → Dihydroxyacetone phosphate + H+ + NADPH in the cytosol. glycerol-3-phosphate dehydrogenase (NADP) (EC 1.1.1.94), encoded by SAG0095_RS113865 or SAG0095_RS113865.
- Glycerol 3-phosphate + O2 → Dihydroxyacetone phosphate + Hydrogen peroxide in the cytosol. glycerol 3 phosphate oxidase (EC 1.1.3.21), encoded by SAG0095_RS113235 or glpO.
- CTP + D-Fructose 6-phosphate ⇌ CDP + D-Fructose 1,6-bisphosphate + H+ in the cytosol. CTP:D-fructose-6-phosphate 1-phosphotransferase, encoded by SAG0095_RS112505.
- 1,2-Diacyl-sn-glycerol (didodecanoyl, n-C12:0) + ATP → ADP + H+ + 1,2-didodecanoyl-sn-glycerol 3-phosphate in the cytosol. diacylglycerol kinase (n-C12:0) (EC 2.7.1.107), encoded by WP_000833762.1 or WP_000177414.1 or WP_000744296.1 or SAG0095_RS118915.
- 1,2-Diacyl-sn-glycerol (ditetradecanoyl, n-C14:0) + ATP → ADP + H+ + 1,2-ditetradecanoyl-sn-glycerol 3-phosphate in the cytosol. diacylglycerol kinase (n-C14:0) (EC 2.7.1.107), encoded by WP_000833762.1 or WP_000177414.1 or WP_000744296.1 or SAG0095_RS118915.
- 1,2-Diacyl-sn-glycerol (ditetradec-7-enoyl, n-C14:1) + ATP → ADP + H+ + 1,2-ditetradec-7-enoyl-sn-glycerol 3-phosphate in the cytosol. diacylglycerol kinase (n-C14:1) (EC 2.7.1.107), encoded by WP_000833762.1 or WP_000744296.1 or WP_000177414.1 or SAG0095_RS118915.
- 1,2-Diacyl-sn-glycerol (dihexadecanoyl, n-C16:0) + ATP → ADP + H+ + 1,2-dihexadecanoyl-sn-glycerol 3-phosphate in the cytosol. diacylglycerol kinase (n-C16:0) (EC 2.7.1.107), encoded by WP_000833762.1 or WP_000744296.1 or WP_000177414.1 or SAG0095_RS118915.
- 1,2-Diacyl-sn-glycerol (dihexadec-9-enoyl, n-C16:1) + ATP → ADP + H+ + 1,2-dihexadec-9-enoyl-sn-glycerol 3-phosphate in the cytosol. diacylglycerol kinase (n-C16:1) (EC 2.7.1.107), encoded by WP_000833762.1 or WP_000177414.1 or WP_000744296.1 or SAG0095_RS118915.
- 1,2-Diacyl-sn-glycerol (dioctadec-11-enoyl, n-C18:1) + ATP → ADP + H+ + 1,2-dioctadec-11-enoyl-sn-glycerol 3-phosphate in the cytosol. diacylglycerol kinase (n-C18:1) (EC 2.7.1.107), encoded by WP_000833762.1 or WP_000744296.1 or WP_000177414.1 or SAG0095_RS118915.
- (2-Aminoethyl)phosphonate + CTP + H+ → CMP-2-aminoethylphosphonate + Diphosphate in the cytosol. Ethanolamine-Phosphate Cytidylyltransferase (EC 2.7.7.14), encoded by SAG0095_RS117495.
- sn-Glycero-3-phosphocholine + H2O → Choline + Glycerol 3-phosphate + H+ in the cytosol. Glycerophosphodiester Phosphodiesterase (Glycerophosphocholine) (EC 3.1.4.2, 3.1.4.46), encoded by WP_001878659.1 or SAG0095_RS120755.
- Choline + NADP+ ⇌ betaine aldehyde + H+ + NADPH in the cytosol. Choline dehydrogenase (NADP), encoded by SAG0095_RS120990 or SAG0095_RS120995 or QOR44_RS07990.
- ATP + Choline → ADP + choline phosphate(1-) + H+ in the cytosol. Choline Kinase (EC 2.7.1.32), encoded by WP_000659719.1 or SAG0095_RS120070.
- sn-Glycero-3-phosphoethanolamine + H2O → Ethanolamine + Glycerol 3-phosphate + H+ in the cytosol. Glycerophosphodiester phosphodiesterase (Glycerophosphoethanolamine) (EC 3.1.4.46), encoded by WP_001878659.1 or SAG0095_RS120755.
- Glycerophosphoglycerol + H2O → Glycerol 3-phosphate + Glycerol + H+ in the cytosol. Glycerophosphodiester phosphodiesterase (Glycerophosphoglycerol) (EC 3.1.4.46), encoded by WP_001878659.1 or SAG0095_RS120755.
- 1,2-Dianteisopentadecanoyl-sn-glycerol + ATP → ADP + H+ + 1,2-dianteisopentadecanoyl-sn-glycerol 3-phosphate (12-methyl-tetradecanoyl, anteiso-C15) in the cytosol. anteisopentadecanoyl-Diacylglycerol kinase (EC 2.7.1.107), encoded by WP_000744296.1 or WP_000177414.1 or WP_000833762.1 or SAG0095_RS118915.
- 1,2-Diisohexadecanoyl-sn-glycerol + ATP → ADP + H+ + 1,2-diisohexadecanoyl-sn-glycerol 3-phosphate (14-methyl-pentadecanoyl, iso-C16) in the cytosol. isohexadecanoyl-Diacylglycerol kinase (EC 2.7.1.107), encoded by SAG0095_RS118915 or WP_000177414.1 or WP_000744296.1 or WP_000833762.1.
- 1,2-Diisopentadecanoyl-sn-glycerol + ATP → ADP + H+ + 1,2-diisopentadecanoyl-sn-glycerol 3-phosphate (13-methyl-tetradecanoyl, iso-C15) in the cytosol. isopentadecanoyl-Diacylglycerol kinase (EC 2.7.1.107), encoded by WP_000833762.1 or WP_000177414.1 or WP_000744296.1 or SAG0095_RS118915.
- 1,2-Diisotetradecanoyl-sn-glycerol + ATP → ADP + H+ + 1,2-diisotetradecanoyl-sn-glycerol 3-phosphate (12-methyl-tridecanoyl, iso-C14) in the cytosol. isotetradecanoyl-Diacylglycerol kinase (EC 2.7.1.107), encoded by WP_000833762.1 or WP_000744296.1 or WP_000177414.1 or SAG0095_RS118915.
- 2-Acyl-Sn-Glycero-3-Phosphocholine ⇌ lysophosphatidylcholine in the cytosol. Lysolecithin 2,3-acylmutase, encoded by SAG0095_RS114945 or WP_000521466.1.
- N-methylethanolaminium phosphate(1-) + CTP + H+ ⇌ CDP-N-methylethanolamine + Diphosphate in the cytosol. CTP:N-methylethanolamine-phosphate cytidylyltransferase, encoded by WP_001865311.1 or SAG0095_RS119610.
- CTP + O-phosphonatoethanaminium(1-) + H+ → CDP-ethanolamine(1-) + Diphosphate in the cytosol. Phosphoethanolamine Cytidyltransferase (EC 2.7.7.14), encoded by SAG0095_RS117495.
- 1-alkyl 2-acylglycerol + CDP-ethanolamine(1-) + H+ → 1-alkyl 2-acylglycerol 3-phosphoethanolamine + CMP + H2O in the cytosol. Alkyl Acylglycerol Phosphoethanolamine Transferase, encoded by mraY or SAG0095_RS113305.

Subsystem: Glycerophospholipid metabolism